Path2Models BMID000000140628: Valine, leucine and isoleucine degradation
Organism: Burkholderia pseudomallei (strain 1106a)
34 reactions and 55 genes.
The model assigns no subsystems; reactions are grouped by the KEGG pathway of their KEGG reaction, so a group may be only a fragment of its pathway. Arrows are two-way because the pipeline did not curate directions.

reaction | equation | compartment | EC | gene rule | PMID
MNXR3946_i: succinyl-CoA:acetoacetate CoA-transferase | acetoacetate + succinyl-CoA(5-) ⇌ acetoacetyl-CoA(4-) + succinate(2-) | intracellular | 2.8.3.5 | BURPS1106A_1725 or BURPS1106A_1726 | -
MNXR341_i: Acetyl-CoA:acetyl-CoA C-acetyltransferase | CoA + acetoacetyl-CoA(4-) ⇌ 2 acetyl-CoA(4-) | intracellular | 2.3.1.16, 2.3.1.9 | BURPS1106A_0072 or BURPS1106A_0417 or BURPS1106A_2197 or BURPS1106A_2202 or BURPS1106A_2331 | -
MNXR2984_i: (S)-3-hydroxy-3-methylglutaryl-CoA acetoacetate-lyase (acetyl-CoA-forming) | acetoacetate + acetyl-CoA(4-) ⇌ (3S)-3-hydroxy-3-methylglutaryl-CoA(5-) | intracellular | 4.1.3.4 | BURPS1106A_0367 or MetaCyc_GHVF_366_MONOMER | -
MNXR31881_i: (S)-3-Hydroxy-3-methylglutaryl-CoA hydro-lyase (trans-3-methylglutaconyl-CoA-forming) | H2O + 3-methylglutaconyl-CoA ⇌ (3S)-3-hydroxy-3-methylglutaryl-CoA(5-) | intracellular | 4.2.1.18 | BURPS1106A_A1957 | -
MNXR342_i: acetyl-CoA:propanoyl-CoA 2-C-acetyltransferase | CoA + 2-methylacetoacetyl-CoA(4-) ⇌ acetyl-CoA(4-) + propionyl-CoA(4-) | intracellular | 2.3.1.16, 2.3.1.9 | BURPS1106A_0697 | -
MNXR3609_i: (S)-Methylmalonate semialdehyde:NAD+ oxidoreductase (CoA-propanoylating) | CoA + NAD(+) + (S)-methylmalonate semialdehyde ⇌ NADH(2-) + CO(2) + propionyl-CoA(4-) | intracellular | 1.2.1.27 | BURPS1106A_4070 or BURPS1106A_A0828 or BURPS1106A_A1010 | -
MNXR60447_i: R07603 | 2 H(+) + (S)-3-methyl-2-oxovalerate + Thiamine diphosphate ⇌ CO(2) + 2-Methyl-1-hydroxybutyl-TPP | intracellular | 1.2.4.4 | BURPS1106A_A3066 or BURPS1106A_A3067 or BURPS1106A_1774 or BURPS1106A_2665 or BURPS1106A_A3064 or BURPS1106A_A3065 | -
MNXR60448_i: R07604 | H(+) + [Dihydrolipoyllysine-residue (2-methylpropanoyl)transferase] S-(2-methylbutanoyl)dihydrolipoyllysine + Thiamine diphosphate ⇌ 2-Methyl-1-hydroxybutyl-TPP + Enzyme N6-(lipoyl)lysine | intracellular | 1.2.4.4 | BURPS1106A_A3066 or BURPS1106A_A3067 or BURPS1106A_1774 or BURPS1106A_2665 or BURPS1106A_A3064 or BURPS1106A_A3065 | -
MNXR60456_i: enzyme N6-(dihydrolipoyl)lysine:NAD+ oxidoreductase | H(+) + NADH(2-) + Enzyme N6-(lipoyl)lysine ⇌ dihydrolipoylprotein + NAD(+) | intracellular | 1.8.1.4 | BURPS1106A_1774 or BURPS1106A_2665 or BURPS1106A_A3064 or BURPS1106A_1772 or BURPS1106A_1773 or BURPS1106A_A3065 or BURPS1106A_A3066 or BURPS1106A_A3067 or BURPS1106A_2666 or BURPS1106A_2667 or BURPS1106A_A2324 | -
MNXR59455_i: (S)-2-methylbutanoyl-CoA:enzyme N6-(dihydrolipoyl)lysine S-(2-methylbutanoyl)transferase | dihydrolipoylprotein + 2-methylbutanoyl-CoA ⇌ CoA + [Dihydrolipoyllysine-residue (2-methylpropanoyl)transferase] S-(2-methylbutanoyl)dihydrolipoyllysine | intracellular | 2.3.1.168 | BURPS1106A_A3065 or BURPS1106A_1774 or BURPS1106A_2665 or BURPS1106A_A3064 or BURPS1106A_A3066 or BURPS1106A_A3067 | -
MNXR15106_i: 2-methylpropanoyl-CoA:enzyme N6-(dihydrolipoyl)lysine S-(2-methylpropanoyl)transferase | dihydrolipoylprotein + isobutyryl-CoA ⇌ CoA + [Dihydrolipoyllysine-residue (2-methylpropanoyl)transferase] S-(2-methylpropanoyl)dihydrolipoyllysine | intracellular | 2.3.1.168 | BURPS1106A_A3065 | -
MNXR60444_i: R07600 | H(+) + [Dihydrolipoyllysine-residue (2-methylpropanoyl)transferase] S-(2-methylpropanoyl)dihydrolipoyllysine + Thiamine diphosphate ⇌ 2-Methyl-1-hydroxypropyl-TPP + Enzyme N6-(lipoyl)lysine | intracellular | 1.2.4.4 | BURPS1106A_A3066 or BURPS1106A_A3067 | -
MNXR60443_i: R07599 | 2 H(+) + 3-methyl-2-oxobutanoate + Thiamine diphosphate ⇌ CO(2) + 2-Methyl-1-hydroxypropyl-TPP | intracellular | 1.2.4.4 | BURPS1106A_A3066 or BURPS1106A_A3067 | -
MNXR60445_i: R07601 | 2 H(+) + 4-methyl-2-oxopentanoate + Thiamine diphosphate ⇌ CO(2) + 3-Methyl-1-hydroxybutyl-TPP | intracellular | 1.2.4.4 | BURPS1106A_A3066 or BURPS1106A_A3067 | -
MNXR60446_i: R07602 | H(+) + [Dihydrolipoyllysine-residue (2-methylpropanoyl)transferase] S-(3-methylbutanoyl)dihydrolipoyllysine + Thiamine diphosphate ⇌ 3-Methyl-1-hydroxybutyl-TPP + Enzyme N6-(lipoyl)lysine | intracellular | 1.2.4.4 | BURPS1106A_A3066 or BURPS1106A_A3067 | -
MNXR15557_i: 3-methylbutanoyl-CoA:enzyme N6-(dihydrolipoyl)lysine S-(3-methylbutanoyl)transferase | dihydrolipoylprotein + isovaleryl-CoA ⇌ CoA + [Dihydrolipoyllysine-residue (2-methylpropanoyl)transferase] S-(3-methylbutanoyl)dihydrolipoyllysine | intracellular | 2.3.1.168 | BURPS1106A_A3065 | -
MNXR2960_i: 3-Hydroxy-2-methylpropanoate:NAD+ oxidoreductase | 3-hydroxy-2-isobutyrate + NAD(+) ⇌ H(+) + NADH(2-) + (S)-methylmalonate semialdehyde | intracellular | 1.1.1.31, 1.1.1.35 | BURPS1106A_0073 or BURPS1106A_3862 or BURPS1106A_A0829 or BURPS1106A_A3051 or MetaCyc_GHVF_4915_MONOMER | -
MNXR15472_i: (S)-Methylmalonate semialdehyde:NAD+ oxidoreductase | H2O + NAD(+) + (S)-methylmalonate semialdehyde ⇌ 2 H(+) + NADH(2-) + methylmalonate(2-) | intracellular | 1.2.1.3 | BURPS1106A_1083 or BURPS1106A_2184 or BURPS1106A_4008 or BURPS1106A_A0435 or BURPS1106A_A1242 or BURPS1106A_A1983 | -
MNXR2909_i: (2S,3S)-3-hydroxy-2-methylbutanoyl-CoA:NAD+ oxidoreductase | H(+) + NADH(2-) + 2-methylacetoacetyl-CoA(4-) ⇌ (2S,3S)-3-hydroxy-2-methylbutanoyl-CoA(4-) + NAD(+) | intracellular | 1.1.1.178, 1.1.1.35 | BURPS1106A_0073 | -
MNXR1873_i: (2S,3S)-3-Hydroxy-2-methylbutanoyl-CoA hydro-liase | H2O + 2-methylbut-2-enoyl-CoA ⇌ (2S,3S)-3-hydroxy-2-methylbutanoyl-CoA(4-) | intracellular | 4.2.1.17 | BURPS1106A_0073 or BURPS1106A_0439 or BURPS1106A_3571 | -
MNXR5732_i: L-leucine:NAD+ oxidoreductase (deaminating) | H(+) + NADH(2-) + NH4(+) + 4-methyl-2-oxopentanoate ⇌ L-leucine zwitterion + H2O + NAD(+) | intracellular | 1.4.1.9 | BURPS1106A_0834 or BURPS1106A_A2457 | -
MNXR31792_i: L-Leucine:2-oxoglutarate aminotransferase | 4-methyl-2-oxopentanoate + L-glutamate ⇌ L-leucine zwitterion + 2-oxoglutarate | intracellular | 2.6.1.42, 2.6.1.6, 2.6.1.67 | BURPS1106A_0834 or BURPS1106A_A2457 or MetaCyc_GHVF_6539_MONOMER or MetaCyc_GHVF_833_MONOMER | -
MNXR32586_i: L-Valine:2-oxoglutarate aminotransferase | 3-methyl-2-oxobutanoate + L-glutamate ⇌ L-valine zwitterion + 2-oxoglutarate | intracellular | 2.6.1.42, 2.6.1.6 | BURPS1106A_0834 or BURPS1106A_A2457 or BURPS1106A_2271 or MetaCyc_GHVF_6539_MONOMER or MetaCyc_GHVF_833_MONOMER | -
MNXR31743_i: L-Isoleucine:2-oxoglutarate aminotransferase | 2-oxoglutarate + L-isoleucine zwitterion ⇌ (S)-3-methyl-2-oxovalerate + L-glutamate | intracellular | 2.6.1.42, 2.6.1.67 | BURPS1106A_0834 or BURPS1106A_A2457 or MetaCyc_GHVF_6539_MONOMER or MetaCyc_GHVF_833_MONOMER | -
MNXR5949_i: L-Isoleucine:oxygen oxidoreductase (deaminating) | H2O + L-isoleucine zwitterion + dioxygen ⇌ NH4(+) + hydrogen peroxide + (S)-3-methyl-2-oxovalerate | intracellular | 1.4.3.2 | BURPS1106A_0834 or BURPS1106A_A2457 | -
MNXR14818_i: L-Valine:NAD+ oxidoreductase(deaminating) | H(+) + NADH(2-) + NH4(+) + 3-methyl-2-oxobutanoate ⇌ L-valine zwitterion + H2O + NAD(+) | intracellular | 1.4.1.23, 1.4.1.9 | BURPS1106A_0834 or BURPS1106A_2271 or BURPS1106A_A2457 | -
MNXR30457_i: L-3-amino-isobutanoate:2-oxoglutarate aminotransferase | 2-oxoglutarate + (S)-3-aminoisobutyric acid zwitterion ⇌ L-glutamate + (S)-methylmalonate semialdehyde | intracellular | 2.6.1.22 | MetaCyc_GHVF_4481_MONOMER | -
MNXR6030_i: L-Alanine:3-oxopropanoate aminotransferase | L-alanine zwitterion + (S)-methylmalonate semialdehyde ⇌ (S)-3-aminoisobutyric acid zwitterion + pyruvate | intracellular | 2.6.1.18 | BURPS1106A_3101 or BURPS1106A_A1009 | -
MNXR35990_i: 3-Methylcrotonoyl-CoA:carbon-dioxide ligase (ADP-forming) | H(+) + ADP + phosphate + 3-methylglutaconyl-CoA ⇌ ATP + 3-methylbut-2-enoyl-CoA + bicarbonate | intracellular | 6.4.1.4 | BURPS1106A_A1956 or BURPS1106A_A1958 | -
MNXR5605_i: 3-Hydroxyisopentyl-CoA hydro-lyase | H2O + 3-methylbut-2-enoyl-CoA ⇌ 3-hydroxyisovaleryl-CoA | intracellular | 4.2.1.17 | BURPS1106A_0073 or BURPS1106A_0439 or BURPS1106A_3571 | -
MNXR54968_i: 3-methylbutanoyl-CoA:(acceptor) 2,3-oxidoreductase | H(+) + isovaleryl-CoA + FAD ⇌ H(+) + FADH2 + 3-methylbut-2-enoyl-CoA | intracellular | 1.3.8.4, 1.3.8.7, 1.3.99.10, 1.3.99.3 | BURPS1106A_A1959 or BURPS1106A_0539 or BURPS1106A_0655 or BURPS1106A_1322 or BURPS1106A_2703 or BURPS1106A_2926 or BURPS1106A_A2771 | -
MNXR32870_i: (S)-3-Hydroxyisobutyryl-CoA hydro-lyase | H2O + methacrylyl-CoA ⇌ (S)-3-hydroxyisobutyryl-CoA | intracellular | 4.2.1.17 | BURPS1106A_0073 or BURPS1106A_0439 or BURPS1106A_3571 | -
MNXR59384_i: 2-methylpropanoyl-CoA:(acceptor) 2,3-oxidoreductase | AH2 + methacrylyl-CoA ⇌ isobutyryl-CoA + an oxidized electron acceptor | intracellular | 1.3.8.1, 1.3.8.7, 1.3.99.-, 1.3.99.12 | BURPS1106A_0539 or BURPS1106A_0655 or BURPS1106A_1322 or BURPS1106A_2703 or BURPS1106A_2926 or BURPS1106A_A2771 | -
MNXR57763_i: (S)-2-methylbutanoyl-CoA:acceptor 2,3-oxidoreductase | AH2 + 2-methylbut-2-enoyl-CoA ⇌ 2-methylbutanoyl-CoA + an oxidized electron acceptor | intracellular | 1.3.8.1, 1.3.8.7, 1.3.99.12, 1.3.99.2, 1.3.99.3 | BURPS1106A_0539 or BURPS1106A_0655 or BURPS1106A_1322 or BURPS1106A_2703 or BURPS1106A_2926 or BURPS1106A_A2771 | -